Cardiolipin Biosynthesis CL(14:1(9Z)/16:0/18:0/22:1(13Z)) (SMP0097244, PW098267)

Organism: Drosophila melanogaster
Category: Metabolite Pathway / Metabolic

Description:
Cardiolipin (CL) is an important component of the inner mitochondrial membrane where it constitutes about 20% of the total lipid composition. It is essential for the optimal function of numerous enzymes that are involved in mitochondrial energy metabolism (Wikipedia). Cardiolipin biosynthesis occurs mainly in the mitochondria, but there also exists an alternative synthesis route for CDP-diacylglycerol that takes place in the endoplasmic reticulum. This second route may supplement this pathway. All membrane-localized enzymes are coloured dark green in the image. First, dihydroxyacetone phosphate (or glycerone phosphate) from glycolysis is used by the cytosolic enzyme glycerol-3-phosphate dehydrogenase [NAD(+)] to synthesize sn-glycerol 3-phosphate. Second, the mitochondrial outer membrane enzyme glycerol-3-phosphate acyltransferase esterifies an acyl-group to the sn-1 position of sn-glycerol 3-phosphate to form 1-acyl-sn-glycerol 3-phosphate (lysophosphatidic acid or LPA). Third, the enzyme 1-acyl-sn-glycerol-3-phosphate acyltransferase converts LPA into phosphatidic acid (PA or 1,2-diacyl-sn-glycerol 3-phosphate) by esterifying an acyl-group to the sn-2 position of the glycerol backbone. PA is then transferred to the inner mitochondrial membrane to continue cardiolipin synthesis. Fourth, magnesium-dependent phosphatidate cytidylyltransferase catalyzes the conversion of PA into CDP-diacylglycerol. Fifth, CDP-diacylglycerol--glycerol-3-phosphate 3-phosphatidyltransferase synthesizes phosphatidylglycerophosphate (PGP). Sixth, phosphatidylglycerophosphatase and protein-tyrosine phosphatase dephosphorylates PGP to form phosphatidylglycerol (PG). Last, cardiolipin synthase catalyzes the synthesis of cardiolipin by transferring a phosphatidyl group from a second CDP-diacylglycerol to PG. It requires a divalent metal cation cofactor.

Proteins:
Phosphatidate cytidylyltransferase (CdsA-RA, B6IDT4); BcDNA.GH07066 (mino, Q9Y137); 1-acyl-sn-glycerol-3-phosphate acyltransferase (Agpat1, Q9VYJ4); Glycerol-3-phosphate dehydrogenase [NAD(+)], cytoplasmic (Gpdh, Q9VML0); CDP-diacylglycerol--glycerol-3-phosphate 3-phosphatidyltransferase (PL D, Q9VE36); Phosphatidylglycerophosphatase and protein-tyrosine phosphatase 1 (PTPMT1, Q9VCI6); Probable cardiolipin synthase (CMP-forming) (CLS, Q9VBN4)

Metabolites:
CDP-DG(14:1(9Z)/16:0); CDP-DG(18:0/22:1(13Z)); CL(14:1(9Z)/16:0/18:0/22:1(13Z)); Coenzyme A; Cytidine monophosphate; Cytidine triphosphate; Dihydroxyacetone phosphate; Glycerol 3-phosphate; Hydrogen Ion; LPA(14:1(9Z)/0:0); Myristoleoyl-CoA; NAD; NADH; PA(14:1(9Z)/16:0); PG(14:1(9Z)/16:0); PGP(14:1(9Z)/16:0); Palmityl-CoA; Phosphate; Pyrophosphate; Water

Steps:
1. NADH + Dihydroxyacetone phosphate + Hydrogen Ion => NAD + Glycerol 3-phosphate; enzyme: Glycerol-3-phosphate dehydrogenase [NAD(+)], cytoplasmic (Gpdh)
2. Myristoleoyl-CoA + Glycerol 3-phosphate => Coenzyme A + LPA(14:1(9Z)/0:0); enzyme: BcDNA.GH07066 (mino)
3. Palmityl-CoA + LPA(14:1(9Z)/0:0) => Coenzyme A + PA(14:1(9Z)/16:0); enzyme: 1-acyl-sn-glycerol-3-phosphate acyltransferase (Agpat1)
4. Transport: PA(14:1(9Z)/16:0) [Mitochondrial Outer Membrane] => PA(14:1(9Z)/16:0) [Mitochondrial Inner Membrane]
5. Cytidine triphosphate + PA(14:1(9Z)/16:0) => Pyrophosphate + CDP-DG(14:1(9Z)/16:0); enzyme: Phosphatidate cytidylyltransferase (CdsA-RA); EC 2.7.7.41
6. CDP-DG(14:1(9Z)/16:0) + Glycerol 3-phosphate => Cytidine monophosphate + PGP(14:1(9Z)/16:0); enzyme: CDP-diacylglycerol--glycerol-3-phosphate 3-phosphatidyltransferase (PL D); EC 2.7.8.5
7. Water + PGP(14:1(9Z)/16:0) => PG(14:1(9Z)/16:0) + Phosphate; enzyme: Phosphatidylglycerophosphatase and protein-tyrosine phosphatase 1 (PTPMT1)
8. CDP-DG(18:0/22:1(13Z)) + PG(14:1(9Z)/16:0) => Cytidine monophosphate + CL(14:1(9Z)/16:0/18:0/22:1(13Z)); enzyme: Probable cardiolipin synthase (CMP-forming) (CLS)

Linked pathways:
Glycolysis via Dihydroxyacetone phosphate

References:
PMID 21676256, PMID 22409430, PMID 21985965, PMID 10731132, PMID 12537568, PMID 12537572